Model Exported from COBRA Toolbox (emilpaulitz/PCM): MetaCyc:cyanide detoxification I
Organism: an organism or community that the file does not name
3 reactions.

- H2O, water + 3-Cyano-L-alanine + 0.447505 prot_standard -> L-Asparagine in the chloroplast. L-asparagine hydro-lyase (3-cyanoalanine-forming) (EC 3.5.5.4, 4.2.1.65), no gene assigned. Evidence and GPR from Uniprot or BRENDA
- Cysteine + Hydrogen cyanide + 0.447505 prot_standard -> H+, proton + 3-Cyano-L-alanine + Hydrosulfide in the chloroplast. L-cysteine hydrogen-sulfide-lyase (adding HCN) (EC 4.4.1.9), no gene assigned. Evidence and GPR from Uniprot or BRENDA
- H+, proton + 3-Cyano-L-alanine + Hydrosulfide + 0.447505 prot_standard -> Cysteine + Hydrogen cyanide in the chloroplast. L-cysteine hydrogen-sulfide-lyase (adding HCN) (reversible) (EC 4.4.1.9), no gene assigned. Evidence and GPR from Uniprot or BRENDA